fwgem Ectocarpus sp6 SP: L-lysine biosynthesis I
Organism: Ectocarpus
7 reactions and 14 genes.

1. L-Aspartate-4-semialdehyde:NADP+ oxidoreductase (phosphorylating) (ASPARTATE-SEMIALDEHYDE-DEHYDROGENASE-RXN)
   L-aspartate 4-semialdehyde + phosphate + NADP+ <-> L-aspartyl-4-phosphate + NADPH + H+  (cytosol)
   Genes: Ecto_sp6_S_contig4_11585_1

2. ATP:L-aspartate 4-phosphotransferase (ASPARTATEKIN-RXN)
   L-aspartate + ATP -> L-aspartyl-4-phosphate + ADP  (cytosol)
   Genes: (Ecto_sp6_S_contig60_14845_1 and Ecto_sp6_S_contig166_4709_1) or (Ecto_sp6_S_contig151_4201_1) or (Ecto_sp6_S_contig116_1765_1)

3. LL-2,6-Diaminoheptanedioate 2-epimerase (DIAMINOPIMEPIM-RXN)
   L,L-diaminopimelate <-> meso-diaminopimelate  (cytosol)
   Genes: Ecto_sp6_S_contig48_12861_1

4. meso-2,6-Diaminoheptanedioate carboxy-lyase (DIAMINOPIMDECARB-RXN)
   meso-diaminopimelate + H+ -> L-lysine + CO2  (cytosol)
   Genes: Ecto_sp6_S_contig66_15472_1

5. L-Aspartate-4-semialdehyde hydro-lyase (adding pyruvate and (DIHYDRODIPICSYN-RXN)
   pyruvate + L-aspartate 4-semialdehyde -> (2S,4S)-4-hydroxy-2,3,4,5-tetrahydrodipicolinate + H2O + H+  (cytosol)
   Genes: (Ecto_sp6_S_contig108_1168_1 and Ecto_sp6_S_contig185_5355_1) or (Ecto_sp6_S_contig21_6576_1) or (Ecto_sp6_S_contig13_2835_1)

6. RXN-14014
   (2S,4S)-4-hydroxy-2,3,4,5-tetrahydrodipicolinate + NAD(P)H + H+ -> (S)-2,3,4,5-tetrahydrodipicolinate + NAD(P)+ + H2O  (cytosol)
   Genes: Ecto_sp6_S_contig114_1677_1 and Ecto_sp6_S_contig160_4616_1

7. N-Succinyl-L-2,6-diaminoheptanedioate:2-ocoglytarate (SUCCINYLDIAMINOPIMTRANS-RXN)
   L-glutamate + N-succinyl-2-amino-6-ketopimelate -> 2-oxoglutarate + N-succinyl-L,L-2,6-diaminopimelate  (cytosol)
   Genes: Ecto_sp6_S_contig40_11681_1